Pyrimidine metabolism in Helicobacter pylori oki422
Subsystem of 1382924.3 (emmamglass/PATHGENN), a genome-scale metabolic model of Helicobacter pylori oki422. It holds 42 reactions and 34 genes.
The model file names no subsystems; reactions are grouped by the subsystem or pathway that their identifiers have in BiGG, VMH, KEGG or MetaCyc, so a group may be only a fragment of its pathway.
The model names genes by KEGG entries, such as hpyb:HPOKI102_04860. These are probably homologs, not this organism's own genes.

reaction | equation | compartment | EC | gene rule | PMID
rxn29952_c: 5'-Nucleotidase (Dcmp) | dCMP + H2O → Deoxycytidine + Phosphate | cytosol | 3.1.3.-, 3.1.3.5 | hpyb:HPOKI102_04860 or tnr:Thena_1171 or hsd:SD1D_2073 | -
rxn01800_c: Deoxycytidine aminohydrolase | H2O + H+ + Deoxycytidine ⇌ NH3 + Deoxyuridine | cytosol | 3.5.4.14, 3.5.4.5 | dau:Daud_2046 | -
rxn01799_c: deoxyuridine:orthophosphate 2-deoxy-D-ribosyltransferase | Phosphate + Deoxyuridine ⇌ Uracil + deoxyribose-1-phosphate | cytosol | 2.4.2.1, 2.4.2.23, 2.4.2.3 | hpyb:HPOKI102_06220 or grl:LPB144_01320 | -
rxn01518_c: ATP:deoxyuridine 5'-phosphotransferase | ATP + Deoxyuridine → ADP + H+ + dUMP | cytosol | 2.7.1.21 | - | -
rxn29956_c: 5'-Nucleotidase (Dump) | dUMP + H2O → Deoxyuridine + Phosphate | cytosol | 3.1.3.5 | hpyb:HPOKI102_04860 or tnr:Thena_1171 or hsd:SD1D_2073 | -
rxn04464_c: 5,10-Methylenetetrahydrofolate,Nadph:Dump C-Methyltransferase | FADH2 + 5-10-Methylenetetrahydrofolate + dUMP ⇌ FAD + Tetrahydrofolate + dTMP | cytosol | 2.1.1.148 | hpyb:HPOKI102_07760 | -
rxn29955_c: 5'-nucleotidase (dTMP) | dTMP + H2O → Thymidine + Phosphate | cytosol | 3.1.3.35, 3.1.3.5 | hpyb:HPOKI102_04860 or tnr:Thena_1171 or hsd:SD1D_2073 | -
rxn33672_c: Thymidylate Kinase | ATP + H+ + dTMP ⇌ ADP + dTDP | cytosol | 2.7.4.12, 2.7.4.13, 2.7.4.9 | hpyb:HPOKI102_07450 | -
rxn32898_c: Dtdp Phosphotransferase | dTDP + ATP ⇌ TTP + ADP | cytosol | 2.7.4.6 | hpyb:HPOKI102_01285 | -
rxn30447_c: ATP:dUMP phosphotransferase | ATP + H+ + dUMP ⇌ ADP + dUDP | cytosol | 2.7.4.4, 2.7.4.9 | hpyb:HPOKI102_07450 | -
rxn30431_c: 2'-Deoxyuridine 5'-diphosphate:oxidized-thioredoxin | UDP + trdrd ⇌ dUDP + trdox + H2O | cytosol | 1.17.4.1 | hpyc:HPOKI112_05750 or hpyf:HPOKI422_03625 | -
rxn33340_c: Dudp Phosphotransferase | ATP + dUDP ⇌ dUTP + ADP | cytosol | 2.7.4.6 | hpyb:HPOKI102_01285 | -
rxn32257_c: Dutp Pyrophosphatase | H2O + dUTP → PPi + 2 H+ + dUMP | cytosol | 3.6.1.19, 3.6.1.23 | hhm:BN341_17700 or hpyb:HPOKI102_02715 | -
rxn32567_c: Dctp Deaminase | H2O + H+ + dCTP ⇌ NH3 + dUTP | cytosol | 3.5.4.13 | hen:HPSNT_05360 | -
rxn30430_c: 2'-Deoxycytidine diphosphate:oxidized-thioredoxin 2'-oxidoreductase | CDP + trdrd ⇌ dCDP + H2O + trdox | cytosol | 1.17.4.1 | hpyc:HPOKI112_05750 or hpyf:HPOKI422_03625 | -
rxn32308_c: Dcdp Phosphotransferase | ATP + dCDP ⇌ dCTP + ADP | cytosol | 2.7.4.6 | hpyb:HPOKI102_01285 | -
rxn32758_c: Thioredoxin Reductase (Nadph) | NADPH + H+ + trdox ⇌ NADP + trdrd | cytosol | 1.6.4.5, 1.8.1.9 | hpyb:HPOKI102_02915 or hpyo:HPOK113_1124 or mhad:B586_16720 or tsh:Tsac_0928 | -
rxn32982_c: Cytidine-5'-Monophosphate Phosphohydrolase | CMP + H2O → Cytidine + Phosphate | cytosol | 3.1.3.5, 3.1.3.91 | hpyb:HPOKI102_04860 or tnr:Thena_1171 | -
rxn33463_c: Cytidine Deaminase | H2O + H+ + Cytidine ⇌ NH3 + Uridine | cytosol | 3.5.4.5 | dau:Daud_2046 | -
rxn19341_c: 2',3'-Cyclic UMP 3'-nucleotidohydrolase | 2',3'-Cyclic UMP + H2O ⇌ 3'-UMP + H+ | cytosol | 3.1.4.16 | hpyb:HPOKI102_00820 | -
rxn17767_c: 3'-nucleotidase (3'-UMP) | H2O + 3'-UMP → Phosphate + Uridine | cytosol | 3.1.3.6 | hpyb:HPOKI102_00820 | -
rxn19340_c: 2',3'-Cyclic CMP 3'-nucleotidohydrolase | 2',3'-Cyclic CMP + H2O ⇌ 3'-CMP + H+ | cytosol | 3.1.4.16 | hpyb:HPOKI102_00820 | -
rxn17766_c: 3'-nucleotidase (3'-cMP) | H2O + 3'-CMP → Phosphate + Cytidine | cytosol | 3.1.3.6 | hpyb:HPOKI102_00820 | -
rxn38060_c: CARBPSYN-RXN | H2CO3 + H2O + 2 ATP + L-Glutamine → Carbamoylphosphate + 2 ADP + Phosphate + L-Glutamate + 2 H+ | cytosol | 6.3.5.5 | hpyf:HPOKI422_06590 or haxi:HAALTHF_04080n or hpyf:HPOKI422_04815 | -
rxn35448_c: ASPCARBTRANS-RXN | L-Aspartate + Carbamoylphosphate → Phosphate + H+ + N-Carbamoyl-L-aspartate | cytosol | 2.1.3.2 | hpyc:HPOKI112_02105 | -
rxn35449_c: Dihydroorotase | N-Carbamoyl-L-aspartate + H+ ⇌ S-Dihydroorotate + H2O | cytosol | 3.5.2.3 | hpyc:HPOKI112_01620 or hpyf:HPOKI422_04110 | -
rxn31423_c: (S)-dihydroorotate:quinone oxidoreductase | Chinone + S-Dihydroorotate ⇌ Quinol + Orotate | cytosol | 1.3.5.2 | hpyb:HPOKI102_02485 | -
rxn38243_c: OPRT | Orotidylic acid + PPi + H+ ⇌ Orotate + PRPP | cytosol | 2.4.2.10 | hpyb:HPOKI102_06670 | -
rxn33550_c: ATP:UDP phosphotransferase | ATP + UDP ⇌ UTP + ADP | cytosol | 2.7.4.6 | hpyb:HPOKI102_01285 | -
rxn33242_c: CTP synthase | H2O + ATP + L-Glutamine + UTP → ADP + Phosphate + L-Glutamate + CTP + 2 H+ | cytosol | 6.3.4.2 | hpyb:HPOKI102_02025 or hhm:BN341_18130 | -
rxn32981_c: ATP:CDP phosphotransferase | ATP + CDP ⇌ CTP + ADP | cytosol | 2.7.4.6 | hpyb:HPOKI102_01285 | -
rxn00407_c: CTP aminohydrolase | H2O + CTP + H+ ⇌ NH3 + UTP | cytosol | 3.5.4.13 | hen:HPSNT_05360 | -
rxn32058_c: Utp:Ammonia Ligase (Adp-Forming) | ATP + NH3 + UTP → ADP + Phosphate + CTP + 2 H+ | cytosol | 6.3.4.2 | hpyb:HPOKI102_02025 or hhm:BN341_18130 | -
rxn00107_c: Atp:2'-Deoxy-5-Hydroxymethylcytidine-5'-Diphosphate Phosphotransferase | 2'-Deoxy-5-hydroxymethylcytidine-5'-diphosphate + ATP ⇌ 2'-Deoxy-5-hydroxymethylcytidine-5'-triphosphate + ADP | cytosol | 2.7.4.6 | hpyb:HPOKI102_01285 | -
rxn16149_c: 3-Hydroxypropionate:Nadp+ Oxidoreductase | Hydracrylic acid + NADP ⇌ 3-Oxopropanoate + NADPH + H+ | cytosol | 1.1.1.-, 1.1.1.298 | hpyb:HPOKI102_05755 | -
rxn33392_c: Beta-ureidopropionase | 3-Ureidopropanoate + H2O + 2 H+ → beta-Alanine + CO2 + NH3 | cytosol | 3.5.1.6 | sulc:CVO_06135 | -
rxn15490_c: 3-Ureidoisobutyrate amidohydrolase | 3-Ureidoisobutyrate + H2O + 2 H+ → L-3-Amino-isobutyrate + CO2 + NH3 | cytosol | 3.5.1.6 | sulc:CVO_06135 | -
rxn38244_c: ODCase | H+ + Orotidylic acid → CO2 + UMP | cytosol | 4.1.1.23 | hpyb:HPOKI102_00025 | -
rxn31059_c: Rxnqt-4150 | UMP + H2O → Uridine + Phosphate | cytosol | 3.1.3.5 | hpyb:HPOKI102_04860 or tnr:Thena_1171 | -
rxn32095_c: Ump Kinase | ATP + H+ + UMP ⇌ ADP + UDP | cytosol | 2.7.4.14, 2.7.4.22, 2.7.4.4 | hpy:HP0777 | -
rxn01025_c: 5-Methylcytosine aminohydrolase | 5-Methylcytosine + H2O + H+ ⇌ Thymine + NH3 | cytosol | 3.5.4.1 | loki:Lokiarch_40350 | -
rxn00717_c: Cytosine aminohydrolase | Cytosine + H2O + H+ → NH3 + Uracil | cytosol | 3.5.4.1 | loki:Lokiarch_40350 | -